One subsystem of AGORA2 Bacteroides vulgatus ERR1022411, a genome-scale metabolic model of Bacteroides vulgatus ERR1022411, version 2.01: 10 reactions and 7 genes.

reaction | equation | compartment | EC | gene rule | PMID
Erythrose 4-phosphate dehydrogenase | D-Erythrose 4-phosphate + Water + Nicotinamide adenine dinucleotide <-> 4-Phospho-D-erythronate + 2 proton + Nicotinamide adenine dinucleotide - reduced | cytosol | 1.2.1.72 | ERR1022411.contigs.RAST.CDS.4362 | -
Erythronate 4-phosphate (4per) dehydrogenase | 4-Phospho-D-erythronate + Nicotinamide adenine dinucleotide <-> proton + Nicotinamide adenine dinucleotide - reduced + 2-Oxo-3-hydroxy-4-phosphobutanoate | cytosol | 1.1.1.290 | ERR1022411.contigs.RAST.CDS.1469 | -
O-Phospho-4-hydroxy-L-threonine:2-oxoglutarate aminotransferase | L-glutamate + 2-Oxo-3-hydroxy-4-phosphobutanoate <-> 2-Oxoglutarate + O-Phospho-4-hydroxy-L-threonine | cytosol | 2.6.1.52 | ERR1022411.contigs.RAST.CDS.357 | -
4-Hydroxy-L-threonine synthase | Water + O-Phospho-4-hydroxy-L-threonine -> 4-Hydroxy-L-threonine + hydrogenphosphate | cytosol | 4.2.3.1 | ERR1022411.contigs.RAST.CDS.4391 | -
NAD-dependent threonine 4-phosphate dehydrogenase | Nicotinamide adenine dinucleotide + O-Phospho-4-hydroxy-L-threonine <-> 2-Amino-3-oxo-4-phosphonooxybutyrate + proton + Nicotinamide adenine dinucleotide - reduced | cytosol | 1.1.1.262 | ERR1022411.contigs.RAST.CDS.3626 | -
pyridoxine 5-phosphate synthase | 3-Amino-2-oxopropyl phosphate + 1-deoxy-D-xylulose 5-phosphate -> 2 Water + proton + Pyridoxine 5-phosphate + hydrogenphosphate | cytosol | 2.6.99.2 | ERR1022411.contigs.RAST.CDS.3517 | -
Pyridoxine biosynthesis glutamine amidotransferase | Glyceraldehyde 3-phosphate + L-glutamine + D-ribulose 5-phosphate(2-) -> L-glutamate + 3 Water + proton + hydrogenphosphate + Pyridoxal 5-phosphate | cytosol | 2.4.2.- | - | -
Pyridoxamine Kinase | ATP + Pyridoxamine -> ADP + proton + Pyridoxamine 5-phosphate | cytosol | 2.7.1.35 | ERR1022411.contigs.RAST.CDS.3155 | -
Pyridoxal Kinase | ATP + Pyridoxal -> ADP + proton + Pyridoxal 5-phosphate | cytosol | 2.7.1.35 | ERR1022411.contigs.RAST.CDS.3155 | -
Pyridoxine Kinase | ATP + Pyridoxine -> ADP + proton + Pyridoxine 5-phosphate | cytosol | 2.7.1.35 | ERR1022411.contigs.RAST.CDS.3155 | -

Genes: ERR1022411.contigs.RAST.CDS.4391, ERR1022411.contigs.RAST.CDS.4362, ERR1022411.contigs.RAST.CDS.357, ERR1022411.contigs.RAST.CDS.3517, ERR1022411.contigs.RAST.CDS.1469, ERR1022411.contigs.RAST.CDS.3626, ERR1022411.contigs.RAST.CDS.3155

Subsystem: Vitamin B6 metabolism